Tryptophan metabolism in Staphylococcus aureus M1374
Subsystem of AGORA2 Staphylococcus aureus M1374, a genome-scale metabolic model of Staphylococcus aureus M1374, version 2.01. It holds 9 reactions and 14 genes.

- 2 Acetyl-CoA <=> Acetoacetyl-CoA + Coenzyme A in the cytosol. Acetyl Coenzyme A C-Acetyltransferase (EC 2.3.1.9), encoded by (WWO_RS04930 or WWO_RS05525 or WWO_RS06695) or (WWO_RS05525 or WWO_RS06695).
- chorismate + L-glutamine => anthranilate + L-glutamate + proton + Pyruvate in the cytosol. anthranilate synthase (EC 4.1.3.27), encoded by 1169275.3.1236_1.peg or 1169275.3.1237_2.peg.
- anthranilate + 5-Phospho-alpha-D-ribose 1-diphosphate => Diphosphate + N-(5-Phospho-D-ribosyl)anthranilate in the cytosol. anthranilate phosphoribosyltransferase (EC 2.4.2.18), encoded by 1169275.3.1238_5.peg.
- N-(5-Phospho-D-ribosyl)anthranilate <=> 1-(2-Carboxyphenylamino)-1-deoxy-D-ribulose 5-phosphate in the cytosol. phosphoribosylanthranilate isomerase (EC 5.3.1.24), encoded by 1169275.3.1240_6.peg.
- 1-(2-Carboxyphenylamino)-1-deoxy-D-ribulose 5-phosphate + proton => C-(3-Indolyl)-glycerol 3-phosphate + Carbon dioxide + Water in the cytosol. indole-3-glycerol-phosphate synthase (EC 4.1.1.48), encoded by 1169275.3.1239_9.peg.
- C-(3-Indolyl)-glycerol 3-phosphate + L-serine => Glyceraldehyde 3-phosphate + Water + L-tryptophan in the cytosol. tryptophan synthase (indoleglycerol phosphate) (EC 4.2.1.20), encoded by 1169275.3.1241_11.peg or 1169275.3.1242_10.peg.
- C-(3-Indolyl)-glycerol 3-phosphate <=> Glyceraldehyde 3-phosphate + Indole in the cytosol. (1S,2R)-1-C-(indol-3-yl)glycerol 3-phosphate (EC 4.2.1.20), encoded by WWO_RS10410 and WWO_RS10405.
- Indole + L-serine => Water + L-tryptophan in the cytosol. tryptophan synthase (indole) (EC 4.2.1.122, 4.2.1.20), encoded by WWO_RS10410 and WWO_RS10405.
- chorismate + Ammonium => anthranilate + Water + proton + Pyruvate in the cytosol. anthranilate synthase 2 (EC 4.1.3.27), encoded by WWO_RS10380 and WWO_RS10385.

Genes: WWO_RS04930, WWO_RS05525, WWO_RS06695, 1169275.3.1238_5.peg, 1169275.3.1236_1.peg, 1169275.3.1237_2.peg, WWO_RS10380, WWO_RS10385, 1169275.3.1239_9.peg, 1169275.3.1240_6.peg, 1169275.3.1241_11.peg, 1169275.3.1242_10.peg, WWO_RS10410, WWO_RS10405